AGORA2 Salmonella enterica subsp enterica serovar Montevideo str 414877: Glycine, serine, alanine, and threonine metabolism
Organism: Salmonella enterica subsp enterica serovar Montevideo str 414877
21 reactions and 37 genes.

1. Aminoacetone:Oxygen Oxidoreductase (Deaminating) (Flavin-Containing), EC 1.4.3.21, 1.4.3.4, 1.4.3.6
   ammonioacetone + H2O + O2 => Hydrogen peroxide + methylglyoxal + Ammonium  (cytosol)
   Genes: WP_001094307.1

2. aspartate kinase, irreversible
   L-aspartate + ATP => 4-Phospho-L-aspartate + ADP  (cytosol)
   Genes: 858313.3.2153.peg or 858313.3.2792.peg or 858313.3.2859.peg

3. aspartate-semialdehyde dehydrogenase, EC 1.2.1.11
   L-Aspartate 4-semialdehyde + NADP+ + phosphate <=> 4-Phospho-L-aspartate + H+ + NADPH  (cytosol)
   Genes: 858313.3.1016_2.peg or 858313.3.571_2.peg

4. Choline sulfate sulfohydrolase, EC 3.1.6.6
   Choline sulfate + H2O => Choline + H+ + sulfate  (cytosol)
   Genes: SEEM877_RS35945

5. choline dehydrogenase, EC 1.1.1.-, 1.1.1.1
   Choline + NAD+ => betaine aldehyde + H+ + NADH  (cytosol)
   Genes: WP_000152572.1 or SEEM877_RS39100 or SEEM877_RS38200 or WP_000864935.1 or SEEM877_RS34785

6. homoserine dehydrogenase (NADH), EC 1.1.1.3
   L-homoserine + NAD+ <=> L-Aspartate 4-semialdehyde + H+ + NADH  (cytosol)
   Genes: 858313.3.2792_1.peg or 858313.3.2859_1.peg

7. homoserine dehydrogenase (NADPH), EC 1.1.1.3
   L-homoserine + NADP+ <=> L-Aspartate 4-semialdehyde + H+ + NADPH  (cytosol)
   Genes: 858313.3.2792.peg or 858313.3.2859.peg

8. homoserine kinase, EC 2.7.1.39
   ATP + L-homoserine => ADP + H+ + O-phosphonato-L-homoserine(2-)  (cytosol)
   Genes: 858313.3.2791_6.peg

9. Threonine Synthase, EC 4.2.3.1
   H2O + O-phosphonato-L-homoserine(2-) => phosphate + L-threonine  (cytosol)
   Genes: 858313.3.2790.peg

10. Threonine aldolase
   L-threonine => Acetaldehyde + Glycine  (cytosol)
   Genes: 858313.3.3501.peg

11. glycine-cleavage complex, EC 1.4.4.2
   Glycine + H+ + Lipoylprotein => S-Aminomethyldihydrolipoylprotein + CO2  (cytosol)
   Genes: SEEM877_RS32655

12. glycine cleavage complex, EC 2.1.2.10
   S-Aminomethyldihydrolipoylprotein + 5,6,7,8-Tetrahydrofolate => Dihydrolipolprotein + 5,10-Methylenetetrahydrofolate + Ammonium  (cytosol)
   Genes: (SEEM877_RS32645 and SEEM877_RS32650) or (WP_001028588.1 or SEEM877_RS31380)

13. glycine-cleavage complex, EC 1.8.1.4
   Dihydrolipolprotein + NAD+ => H+ + Lipoylprotein + NADH  (cytosol)
   Genes: (SEEM877_RS32650 and SEEM877_RS32655) or (SEEM877_RS32650 and unknown genes or WP_000972971.1

14. Glycine Hydroxymethyltransferase, Reversible, EC 2.1.2.1
   L-serine + 5,6,7,8-Tetrahydrofolate <=> Glycine + H2O + 5,10-Methylenetetrahydrofolate  (cytosol)
   Genes: 858313.3.1647.peg

15. glycine C-acetyltransferase irreversible
   Acetyl-CoA + Glycine => L-2-amino-3-oxobutanoic acid + CoA  (cytosol)
   Genes: 858313.3.370_4.peg

16. L-threonine dehydrogenase, EC 1.1.1.103
   NAD+ + L-threonine => L-2-amino-3-oxobutanoic acid + H+ + NADH  (cytosol)
   Genes: 858313.3.371.peg

17. L-Threonine Deaminase, EC 4.3.1.19
   L-threonine => 2-Oxobutanoate + Ammonium  (cytosol)
   Genes: 858313.3.245_2.peg or 858313.3.4037_3.peg

18. O-carbamoyl-L-serine ammonia-lyase (decarboxylating; pyruvate-forming)
   H2O + H+ + O-Carbamoyl-L-serine <=> CO2 + 2 Ammonium + Pyruvate  (cytosol)
   Genes: WP_000626384.1 or WP_001543035.1 or WP_000624274.1

19. Phosphoserine Transaminase, EC 2.6.1.52
   3-phosphonatooxypyruvate(3-) + L-glutamate => 2-Oxoglutarate + O-Phospho-L-serine  (cytosol)
   Genes: 858313.3.3464_2.peg

20. Phosphoserine Phosphatase (L-Serine), EC 3.1.3.3
   H2O + O-Phospho-L-serine => phosphate + L-serine  (cytosol)
   Genes: 858313.3.2816_4.peg or 858313.3.2817_4.peg or 858313.3.3890_4.peg

21. d_Serine deaminase, EC 4.3.1.18
   D-serine => Ammonium + Pyruvate  (cytosol)
   Genes: WP_000428002.1 or SEEM877_RS24675

Genes: WP_001094307.1, 858313.3.1016_2.peg, 858313.3.571_2.peg, 858313.3.2153.peg, 858313.3.2792.peg, 858313.3.2859.peg, WP_000152572.1, SEEM877_RS39100, SEEM877_RS38200, WP_000864935.1, SEEM877_RS34785, SEEM877_RS35945, SEEM877_RS32655, SEEM877_RS32645, SEEM877_RS32650, WP_001028588.1, SEEM877_RS31380, WP_000972971.1, 858313.3.1647.peg, 858313.3.370_4.peg, 858313.3.2792_1.peg, 858313.3.2859_1.peg, 858313.3.2791_6.peg, WP_000626384.1, WP_001543035.1, WP_000624274.1, 858313.3.3464_2.peg, 858313.3.2816_4.peg, 858313.3.2817_4.peg, 858313.3.3890_4.peg, WP_000428002.1, SEEM877_RS24675, 858313.3.3501.peg, 858313.3.371.peg, 858313.3.245_2.peg, 858313.3.4037_3.peg, 858313.3.2790.peg